# Degradation of flavonoids - Burkholderia pseudomallei 1026b
KEGG pathway bpz00946
Organism: Burkholderia pseudomallei 1026b (Prokaryotes > Bacteria > Betaproteobacteria > Burkholderia)
Derived from the reference map by orthology, which does not show that the pathway is active here.
Only part of this genome's gene assignments is listed here.
Class: Metabolism > Biosynthesis of other secondary metabolites

Flavonoids are polyphenolic compounds with the C6-C3-C6 skeleton structure. Natural flavonoids, including their O-glycoside and C-glycoside forms, are synthesized as plant secondary metabolites and thus ubiquitously found in foods of plant origin. Because of the potential health benefits of dietary flavonoids, there has been much interest in characterizing the involvement of gut microbiome and identifying key metabolites and their interactions. For example, equol metabolized from soy products is known to have estrogenic activity.

Reactions
Daidzin => Daidzein. Daidzin + H2O <=> Daidzein + beta-D-Glucose (R13051, EC 3.2.1.21). Catalysed by beta-glucosidase: bglB (BP1026B_II1771).
Genistin => Genistein. Genistin + H2O <=> Genistein + beta-D-Glucose (R13052, EC 3.2.1.21). Catalysed by beta-glucosidase: bglB.
Isoquercitrin => Quercetin. Isoquercitrin + H2O <=> Quercetin + beta-D-Glucose (R13065, EC 3.2.1.21). Catalysed by beta-glucosidase: bglB.
Naringenin 7-O-beta-D-glucoside => Naringenin. Naringenin 7-O-beta-D-glucoside + H2O <=> Naringenin + beta-D-Glucose (R13081, EC 3.2.1.21). Catalysed by beta-glucosidase: bglB.
